One subsystem of Diaphorobacter-nitroreducens (paromita98/RECONSTRUCTION-OF-GENOME-SCALE-METABOLIC-MODEL), a genome-scale metabolic model of Diaphorobacter nitroreducens: 4 reactions.

1. L-tyrosine carboxy-lyase (tyramine-forming), EC 4.1.1.28, 4.1.1.25
   H+ + L-Tyrosine → CO2 + Tyramine  (cytosol)
   KEGG R00736; MetaNetX MNXR104990

2. L-Tyrosine,tetrahydrobiopterin:oxygen oxidoreductase (3-hydroxylating), EC 1.14.16.2
   O2 + L-Tyrosine + Tetrahydrobiopterin → H2O + Dihydrobiopterin + L-Dopa  (cytosol)
   MetaNetX MNXR107188

3. 3,4-Dihydroxy-L-phenylalanine carboxy-lyase, EC 4.1.1.28, 4.1.1.25
   H+ + L-Dopa → CO2 + Dopamine  (cytosol)
   KEGG R02080; MetaNetX MNXR107302

4. L-tyrosine,tetrahydrobiopterin:oxygen oxidoreductase(3-hydroxylating), EC 1.14.16.2
   O2 + L-Tyrosine + Tetrahydrobiopterin → L-Dopa + 4a-Hydroxytetrahydrobiopterin  (cytosol)
   MetaNetX MNXR110900

Subsystem: catecholamine biosynthesis